Coproplasma_avistercoris_corn_gapFilled_adapted (ParkinsonLab/Chicken_microbiome): NAD salvage pathway I (PNC VI cycle)
Organism: an organism or community that the file does not name
6 reactions and 2 genes.

1. NAD+ phosphohydrolase, EC 3.6.1.23, 3.6.1.9, 3.6.1.19
   H2O + NAD -> 2 H+ + AMP + Nicotinamide ribonucleotide  (cytosol)
   Genes: k141_352_2674_1334

2. ATP:nicotinamide-nucleotide adenylyltransferase, EC 2.7.7.18
   ATP + Nicotinamide ribonucleotide <-> NAD + PPi  (cytosol)

3. deamido-NAD+:ammonia ligase (AMP-forming), EC 6.3.5.1
   ATP + NH3 + Deamido-NAD -> 2 H+ + NAD + AMP + PPi  (cytosol)
   Genes: k141_533_8040_6124

4. Deamido-NAD+:L-glutamine amido-ligase (AMP-forming), EC 6.3.5.1
   H2O + ATP + L-Glutamine + Deamido-NAD -> 2 H+ + NAD + AMP + L-Glutamate + PPi  (cytosol)
   Genes: k141_533_8040_6124

5. Deamino-NAD+ nucleotidohydrolase, EC 3.6.1.23, 3.6.1.9, 3.6.1.19
   H2O + Deamido-NAD -> 2 H+ + AMP + Nicotinate ribonucleotide  (cytosol)
   Genes: k141_352_2674_1334

6. ATP:nicotinamide-nucleotide adenylyltransferase, EC 2.7.7.18
   ATP + Nicotinate ribonucleotide <-> PPi + Deamido-NAD  (cytosol)

Genes: k141_352_2674_1334, k141_533_8040_6124